Cardiolipin Biosynthesis CL(i-15:0/i-16:0/i-16:0/19:0) (PW604427)

Organism: Bos taurus
Category: Metabolic
Propagated by homology from PW465914

Summary:
Cardiolipin (CL) is an important component of the inner mitochondrial membrane where it constitutes about 20% of the total lipid composition. It is essential for the optimal function of numerous enzymes that are involved in mitochondrial energy metabolism (Wikipedia). Cardiolipin biosynthesis occurs mainly in the mitochondria, but there also exists an alternative synthesis route for CDP-diacylglycerol that takes place in the endoplasmic reticulum. This second route may supplement this pathway. All membrane-localized enzymes are coloured dark green in the image. First, dihydroxyacetone phosphate (or glycerone phosphate) from glycolysis is used by the cytosolic enzyme glycerol-3-phosphate dehydrogenase [NAD(+)] to synthesize sn-glycerol 3-phosphate. Second, the mitochondrial outer membrane enzyme glycerol-3-phosphate acyltransferase esterifies an acyl-group to the sn-1 position of sn-glycerol 3-phosphate to form 1-acyl-sn-glycerol 3-phosphate (lysophosphatidic acid or LPA). Third, the enzyme 1-acyl-sn-glycerol-3-phosphate acyltransferase converts LPA into phosphatidic acid (PA or 1,2-diacyl-sn-glycerol 3-phosphate) by esterifying an acyl-group to the sn-2 position of the glycerol backbone. PA is then transferred to the inner mitochondrial membrane to continue cardiolipin synthesis. Fourth, magnesium-dependent phosphatidate cytidylyltransferase catalyzes the conversion of PA into CDP-diacylglycerol. Fifth, CDP-diacylglycerol--glycerol-3-phosphate 3-phosphatidyltransferase synthesizes phosphatidylglycerophosphate (PGP). Sixth, phosphatidylglycerophosphatase and protein-tyrosine phosphatase dephosphorylates PGP to form phosphatidylglycerol (PG). Last, cardiolipin synthase catalyzes the synthesis of cardiolipin by transferring a phosphatidyl group from a second CDP-diacylglycerol to PG. It requires a divalent metal cation cofactor.

Reactions among these elements:
1. Dihydroxyacetone phosphate + NADH => Glycerol 3-phosphate + NAD; catalysed by Glycerol-3-phosphate dehydrogenase [NAD(+)], cytoplasmic (GPD1)
2. Isopentadecanoyl-CoA + Glycerol 3-phosphate => Coenzyme A + LysoPA(i-15:0/0:0); catalysed by Glycerol-3-phosphate acyltransferase

Proteins:
Glycerol-3-phosphate dehydrogenase [NAD(+)], cytoplasmic (GPD1, Q5EA88); Glycerol-3-phosphate dehydrogenase [NAD(+)], cytoplasmic (GPD1, Q2HJE6); Phosphatidate cytidylyltransferase 2 (CDS2, A0JNC1); CDP-diacylglycerol--glycerol-3-phosphate 3-phosphatidyltransferase, mitochondrial (PGS1, Q2KJ28); Glycerol-3-phosphate acyltransferase; 1-Acyl-sn-glycerol-3-phosphate acyltransferase epsilon; Phosphatidylglycerophosphatase and protein-tyrosine phosphatase 1; Cardiolipin synthase

Genes in the diagram:
GPAM, AGPAT4, PTPMT1, CRLS1

Metabolites:
CDP-DG(i-15:0/i-16:0); Coenzyme A; Cytidine monophosphate; Cytidine triphosphate; Dihydroxyacetone phosphate; Glycerol 3-phosphate; Hydrogen Ion; Isohexadecanoyl-CoA; Isopentadecanoyl-CoA; LysoPA(i-15:0/0:0); NAD; NADH; PG(16:0/16:0); Phosphate; Pyrophosphate; Water